One subsystem of AGORA2 Escherichia coli KTE203, a genome-scale metabolic model of Escherichia coli KTE203, version 2.01: 29 reactions and 33 genes.

1. 4-amino-4-deoxychorismate synthase, EC 2.6.1.85
   chorismate + L-glutamine → 4-amino-4-deoxychorismate + L-glutamate  (cytosol)
   Genes: 1181749.3.155_21.peg or 1181749.3.3099_22.peg

2. 4-aminobenzoate synthase, EC 4.1.3.38
   4-amino-4-deoxychorismate → 4-Aminobenzoate + H+ + Pyruvate  (cytosol)
   Genes: 1181749.3.2377.peg

3. dihydropteroate synthase, EC 2.5.1.15
   2-Amino-4-hydroxy-6-hydroxymethyl-7,8-dihydropteridine + 4-Aminobenzoate → Dihydropteroate + H2O  (cytosol)
   Genes: (A15G_RS00945 or WP_000764731.1) or WP_000445253.1

4. dihydrofolate synthase, EC 6.3.2.12
   ATP + Dihydropteroate + L-glutamate → ADP + 7,8-Dihydrofolate + H+ + phosphate  (cytosol)
   Genes: 1181749.3.3599_11_19.peg

5. dihydrofolate reductase, EC 1.5.1.3
   7,8-Dihydrofolate + NADP+ ⇌ Folate + NADPH  (cytosol)
   Genes: A15G_RS08440 or (WP_000624375.1 or A15G_RS15955)

6. Dihydrofolate Reductase, EC 1.5.1.3
   7,8-Dihydrofolate + H+ + NADPH ⇌ NADP+ + 5,6,7,8-Tetrahydrofolate  (cytosol)
   Genes: 1181749.3.1278_12.peg

7. 5-Formyltetrahydrofolate:L-glutamate N-formiminotransferase
   5-formyltetrahydrofolate(2-) + L-glutamate ⇌ H+ + N-Formyl-L-glutamate + 5,6,7,8-Tetrahydrofolate  (cytosol)
   Genes: WP_000004454.1 or A15G_RS21615

8. TetrahydrofolateL-glutamate gamma-ligase (ADP-forming), EC 6.3.2.17
   ATP + L-glutamate + 5,6,7,8-Tetrahydrofolate → ADP + H+ + phosphate + Tetrahydrofolyl-[Glu](2)  (cytosol)
   Genes: 1181749.3.3599_11_19.peg

9. Glutamate formiminotransferase (EC 2.1.2.5) @ Glutamate formyltransferase
   5-Formiminotetrahydrofolate + L-glutamate ⇌ N-Formimidoyl-L-glutamate + H+ + 5,6,7,8-Tetrahydrofolate  (cytosol)
   Genes: A15G_RS21615 or WP_000004454.1

10. Glycine Cleavage System, EC 2.1.2.10
   Glycine + NAD+ + 5,6,7,8-Tetrahydrofolate → CO2 + 5,10-Methylenetetrahydrofolate + NADH + Ammonium  (cytosol)
   Genes: A15G_RS04255 or WP_001028614.1 or WP_000173474.1

11. methylenetetrahydrofolate reductase NADPH2, EC 1.5.1.20
   5-Methyltetrahydrofolate + NADP+ ⇌ 2 H+ + 5,10-Methylenetetrahydrofolate + NADPH  (cytosol)
   Genes: WP_000007523.1 or A15G_RS18375

12. Methylenetetrahydrofolate Dehydrogenase (NADP), EC 1.5.1.5
   5,10-Methylenetetrahydrofolate + NADP+ ⇌ 5,10-Methenyltetrahydrofolate + NADPH  (cytosol)
   Genes: A15G_RS13730 and A15G_RS13730

13. aminomethyltransferase
   5-formyltetrahydrofolate(2-) + H+ ⇌ H2O + 5,10-Methenyltetrahydrofolate  (cytosol)
   Genes: A15G_RS04255 or WP_001028614.1 or WP_000173474.1

14. Methenyltetrahydrofolate Cyclohydrolase, EC 3.5.4.9
   H2O + 5,10-Methenyltetrahydrofolate ⇌ 10-Formyltetrahydrofolate + H+  (cytosol)
   Genes: A15G_RS13730 and A15G_RS13730

15. Folylpolyglutamate Synthetase (10Fthf), EC 6.3.2.17
   10-Formyltetrahydrofolate + ATP + 4 L-glutamate → 10-formyltetrahydrofolate-[Glu](5) + ADP + 3 H2O + H+ + phosphate  (cytosol)
   Genes: A15G_RS05080 and A15G_RS05080

16. formyltetrahydrofolate deformylase, EC 3.5.1.10
   10-Formyltetrahydrofolate + H2O → Formate + H+ + 5,6,7,8-Tetrahydrofolate  (cytosol)
   Genes: A15G_RS10240 or WP_000555849.1

17. rxn03005
   N2-Formyl-N1-(5-phospho-D-ribosyl)glycinamide + 2 H+ + 5,6,7,8-Tetrahydrofolate ⇌ N1-(5-Phospho-D-ribosyl)glycinamide + H2O + 5,10-Methenyltetrahydrofolate  (cytosol)
   Genes: WP_000173474.1 or A15G_RS04255 or WP_001028614.1

18. dihydropteroate synthase, EC 2.5.1.15
   2-Amino-4-hydroxy-6-hydroxymethyl-7,8-dihydropteridine diphosphate + 4-Aminobenzoate → Dihydropteroate + Diphosphate  (cytosol)
   Genes: 1181749.3.4464.peg

19. alkaline phosphatase (Dihydroneopterin), EC 3.1.3.1
   7,8-dihydroneopterin 3-triphosphate(4-) + 3 H2O → Dihydroneopterin + 2 H+ + 3 phosphate  (cytosol)
   Genes: WP_001447344.1 or A15G_RS14440

20. dihydroneopterin aldolase, EC 4.1.2.25
   Dihydroneopterin → 2-Amino-4-hydroxy-6-hydroxymethyl-7,8-dihydropteridine + glycolaldehyde  (cytosol)
   Genes: 1181749.3.4340_7.peg

21. 2-amino-4-hydroxy-6-hydroxymethyldihydropteridine diphosphokinase, EC 2.7.6.3
   2-Amino-4-hydroxy-6-hydroxymethyl-7,8-dihydropteridine + ATP → 2-Amino-4-hydroxy-6-hydroxymethyl-7,8-dihydropteridine diphosphate + AMP + H+  (cytosol)
   Genes: 1181749.3.1374.peg

22. Meso-diaminopimelate D-dehydrogenase, EC 1.4.1.16
   meso-2,6-Diaminoheptanedioate + H2O + NADP+ ⇌ H+ + L-2-Amino-6-oxopimelate + NADPH + Ammonium  (cytosol)
   Genes: 1181749.3.4093.peg

23. Dihydroneopterin triphosphate pyrophosphatase, EC 3.6.1.-
   7,8-dihydroneopterin 3-triphosphate(4-) + H2O → Dihydroneopterin monophosphate + H+ + Diphosphate  (cytosol)

24. Dihydroneopterin monophosphate dephosphorylase, EC 3.6.1.-
   Dihydroneopterin monophosphate + H2O → Dihydroneopterin + phosphate  (cytosol)

25. 5-Formethyltetrahydrofolate Cyclo-Ligase, EC 6.3.3.2
   5-formyltetrahydrofolate(2-) + ATP → ADP + 5,10-Methenyltetrahydrofolate + phosphate  (cytosol)
   Genes: A15G_RS02315 or WP_000192748.1

26. GTP 7, 8-8, 9-Dihydrolase, EC 3.5.4.16
   GTP + H2O → Formamidopyrimidine nucleoside triphosphate  (cytosol)
   Genes: A15G_RS05825 or (WP_001065695.1 or A15G_RS19800)

27. Formamidopyrimidine Nucleoside Triphosphate 7, 8-8, 9-Dihydrolase, EC 3.5.4.16
   Formamidopyrimidine nucleoside triphosphate + H2O → 2,5-Diaminopyrimidine nucleoside triphosphate + Formate + H+  (cytosol)
   Genes: A15G_RS05825 or (WP_001065695.1 or A15G_RS19800)

28. GTP 7, 8-8, 9-Dihydrolase, EC 3.5.4.16
   2,5-Diaminopyrimidine nucleoside triphosphate → 2,5-Diamino-6-(5-triphosphoryl-3,4-trihydroxy-2-oxopentyl)- amino-4-oxopyrimidine  (cytosol)
   Genes: A15G_RS05825 or (WP_001065695.1 or A15G_RS19800)

29. 2-Amino-4-Hydroxy-6- (Erythro-1, 2, 3-Trihydroxypropyl) Dihydropteridine Triphosphate 7, 8-8, 9-Dihydrolase, EC 3.5.4.16
   7,8-dihydroneopterin 3-triphosphate(4-) + H2O → 2,5-Diamino-6-(5-triphosphoryl-3,4-trihydroxy-2-oxopentyl)- amino-4-oxopyrimidine  (cytosol)
   Genes: A15G_RS05825 or (WP_001065695.1 or A15G_RS19800)

Genes: WP_000004454.1, A15G_RS21615, 1181749.3.2377.peg, 1181749.3.155_21.peg, 1181749.3.3099_22.peg, WP_001447344.1, A15G_RS14440, 1181749.3.4093.peg, A15G_RS08440, WP_000624375.1, A15G_RS15955, 1181749.3.1278_12.peg, 1181749.3.3599_11_19.peg, 1181749.3.4340_7.peg, A15G_RS00945, WP_000764731.1, WP_000445253.1, 1181749.3.4464.peg, A15G_RS04255, WP_001028614.1, WP_000173474.1, A15G_RS05080, A15G_RS02315, WP_000192748.1, A15G_RS10240, WP_000555849.1, 1181749.3.1374.peg, WP_000007523.1, A15G_RS18375, A15G_RS13730, A15G_RS05825, WP_001065695.1, A15G_RS19800

Subsystem: Folate metabolism